filtered-Reactions.tbl (DriesClose/Validation-PaRMMoSaHN): pyruvate fermentation to butanoate
Organism: an organism or community that the file does not name
30 reactions and 11 genes.

- ATP + Butyrate <-> ADP + Butanoylphosphate in the cytosol. ATP:butanoate 1-phosphotransferase (EC 2.7.2.14, 2.7.2.7), encoded by BCPNCO_08585 or BCPNCO_15700.
- Phosphate + Butyryl-CoA <-> CoA + Butanoylphosphate in the cytosol. butanoyl-CoA:phosphate butanoyltransferase (EC 2.3.1.19), encoded by BCPNCO_15705.
- NAD + (S)-3-Hydroxybutyryl-CoA <-> H+ + NADH + Acetoacetyl-CoA in the cytosol. (S)-3-Hydroxybutanoyl-CoA:NAD+ oxidoreductase (EC 1.1.1.35), encoded by BCPNCO_13885.
- 2 Acetyl-CoA <-> CoA + Acetoacetyl-CoA in the cytosol. Acetyl-CoA:acetyl-CoA C-acetyltransferase (EC 2.3.1.16, 2.3.1.9), encoded by BCPNCO_14705 or BCPNCO_19510.
- (S)-3-Hydroxybutyryl-CoA <-> H2O + Crotonyl-CoA in the cytosol. (S)-3-Hydroxybutanoyl-CoA hydro-lyase (EC 4.2.1.150), encoded by BCPNCO_13905.
- (R)-3-Hydroxybutanoyl-CoA <-> H2O + Crotonyl-CoA in the cytosol. (3R)-3-Hydroxybutanoyl-CoA hydro-lyase (EC 4.2.1.150), encoded by BCPNCO_13905.
- H2O + H+ + Crotonyl-CoA <-> 3-Hydroxybutanoyl-CoA in the cytosol. rxn03874 (EC 4.2.1.150), encoded by BCPNCO_13905.
- 2 NADH + Crotonyl-CoA + 2 Oxidizedferredoxin -> 2 NAD + Butyryl-CoA + 2 Reducedferredoxin in the cytosol. Butyryl-CoA dehydrogenase (Etf complex) (EC 1.3.1.109), encoded by BCPNCO_12975 or BCPNCO_13890.
- Acetyl-CoA + Butyryl-CoA <-> CoA + 3-Oxohexanoyl-CoA in the cytosol. butanoyl-CoA:acetyl-CoA C-butanoyltransferase (EC 2.3.1.9, 2.3.1.16), encoded by BCPNCO_14705 or BCPNCO_19510.
- NAD + (S)-Hydroxyhexanoyl-CoA <-> H+ + NADH + 3-Oxohexanoyl-CoA in the cytosol. (S)-Hydroxyhexanoyl-CoA:NAD+ oxidoreductase (EC 1.1.1.35), encoded by BCPNCO_13885.
- H+ + CO2 + Acetyl-CoA + 2 Reducedferredoxin <-> Pyruvate + CoA + 2 Oxidizedferredoxin in the cytosol. pyruvate ferredoxin oxidoreductase (EC 1.2.7.1, 1.2.7.2), encoded by BCPNCO_11425 or BCPNCO_12770.
- 2 H+ + Pyruvate + CoA + FMN -> CO2 + Acetyl-CoA + FMNH2 in the cytosol. PDH2 (EC 1.2.7.1, 1.2.7.2), encoded by BCPNCO_11425 or BCPNCO_12770.
- CoA + 2-Oxobutyrate + 2 Oxidizedferredoxin -> H+ + CO2 + Propionyl-CoA + 2 Reducedferredoxin in the cytosol. 2-oxobutanoate:ferredoxin 2-oxidoreductase (CoA-propionylating) (EC 1.2.7.1, 1.2.7.2), encoded by BCPNCO_11425 or BCPNCO_12770.
- NAD + (S)-3-Hydroxyhexadecanoyl-CoA <-> H+ + NADH + 3-Oxopalmitoyl-CoA in the cytosol. (S)-3-Hydroxyhexadecanoyl-CoA:NAD+ oxidoreductase (EC 1.1.1.35), encoded by BCPNCO_13885.
- NAD + (S)-3-Hydroxydodecanoyl-CoA <-> H+ + NADH + 3-Oxododecanoyl-CoA in the cytosol. (S)-3-Hydroxydodecanoyl-CoA:NAD+ oxidoreductase (EC 1.1.1.35), encoded by BCPNCO_13885.
- NAD + (S)-Hydroxydecanoyl-CoA <-> H+ + NADH + 3-Oxodecanoyl-CoA in the cytosol. (S)-Hydroxydecanoyl-CoA:NAD+ oxidoreductase (EC 1.1.1.35), encoded by BCPNCO_13885.
- NAD + (S)-Hydroxyoctanoyl-CoA <-> H+ + NADH + 3-Oxooctanoyl-CoA in the cytosol. (S)-Hydroxyoctanoyl-CoA:NAD+ oxidoreductase (EC 1.1.1.35), encoded by BCPNCO_13885.
- NAD + 3alpha,7alpha,24-Trihydroxy-5beta-cholestanoyl-CoA <-> H+ + NADH + 3alpha,7alpha-Dihydroxy-5beta-24-oxocholestanoyl-CoA in the cytosol. 3alpha,7alpha,24-trihydroxy-5beta-cholestanoyl-CoA:NAD+ oxidoreductase (EC 1.1.1.35), encoded by BCPNCO_13885.
- NAD + 3alpha,7alpha,12alpha,24-Tetrahydroxy-5beta-cholestanoyl-CoA <-> H+ + NADH + 3alpha,7alpha,12alpha-Trihydroxy-5beta-24-oxocholestanoyl-CoA in the cytosol. 3alpha,7alpha,12alpha,24-tetrahydroxy-5beta-cholestanoyl-CoA:NAD+ oxidoreductase (EC 1.1.1.35), encoded by BCPNCO_13885.
- NAD + (24R,25R)-3alpha,7alpha,12alpha,24-Tetrahydroxy-5beta-cholestan-26- oyl-CoA <-> H+ + NADH + 3alpha,7alpha,12alpha-Trihydroxy-5beta-24-oxocholestanoyl-CoA in the cytosol. 3alpha,7alpha,12alpha,24-tetrahydroxy-5beta-cholestanoyl-CoA:NAD+ oxidoreductase (EC 1.1.1.35), encoded by BCPNCO_13885.
- NAD + (Hydroxymethylphenyl)succinyl-CoA <-> H+ + NADH + Benzoylsuccinyl-CoA in the cytosol. (3S)-3-Hydroxyacyl-CoA:NAD+ oxidoreductase (EC 1.1.1.35), encoded by BCPNCO_13885.
- H+ + NADH + 3-Oxoadipyl-CoA -> NAD + (3S)-3-Hydroxyadipyl-CoA in the cytosol. (S)-3-hydroxyacyl-CoA:NAD+ oxidoreductase (EC 1.1.1.35), encoded by BCPNCO_13885.
- NAD + (S)-3-Hydroxyacyl-CoA <-> H+ + NADH + 3-Oxoacyl-CoA in the cytosol. (3S)-3-Hydroxyacyl-CoA:NAD+ oxidoreductase (EC 1.1.1.35), encoded by BCPNCO_13885.
- H+ + NADH + 3-Oxotetradecanoyl-CoA -> NAD + (S)-3-Hydroxytetradecanoyl-CoA in the cytosol. (S)-3-Hydroxytetradecanoyl-CoA:NAD+ oxidoreductase (EC 1.1.1.35), encoded by BCPNCO_13885.
- NAD + 3-Hydroxy-OPC8-CoA <-> H+ + NADH + 3-Oxo-OPC8-CoA in the cytosol. rxn07680 (EC 1.1.1.35), encoded by BCPNCO_13885.
- NAD + 3-Hydroxy-OPC6-CoA <-> H+ + NADH + 3-Oxo-OPC6-CoA in the cytosol. rxn07684 (EC 1.1.1.35), encoded by BCPNCO_13885.
- NAD + 3-Hydroxy-OPC4-CoA <-> H+ + NADH + 3-Oxo-OPC4-CoA in the cytosol. rxn07688 (EC 1.1.1.35), encoded by BCPNCO_13885.
- NAD + 3-Hydroxy-5-methylhex-4-enoyl-CoA <-> H+ + NADH + 5-Methyl-3-oxo-4-hexenoyl-CoA in the cytosol. 3-hydroxy-5-methylhex-4-enoyl-CoA:NAD+ oxidoreductase (EC 1.1.1.35), encoded by BCPNCO_13885.
- NAD + (S)-3-Hydroxyoctadecanoyl-CoA -> H+ + NADH + 3-Oxostearoyl-CoA in the cytosol. 3-hydroxyacyl-CoA dehydrogenase (3-oxooctadecanoyl-CoA) (EC 1.1.1.35), encoded by BCPNCO_13885.
- NAD + (2R)-3-hydroxy-2-methylpropanoate <-> H+ + NADH + (2S)-2-methyl-3-oxopropanoate in the cytosol. 3-Hydroxy-2-methylpropanoate:NAD+ oxidoreductase (EC 1.1.1.35), encoded by BCPNCO_13885.

Genes: BCPNCO_14705, BCPNCO_19510, BCPNCO_15705, BCPNCO_08585, BCPNCO_15700, BCPNCO_13885, BCPNCO_13905, BCPNCO_11425, BCPNCO_12770, BCPNCO_12975, BCPNCO_13890